Nucleotide Salvage Pathway in Corynebacterium glutamicum ATCC 13032
Subsystem of iCW773_psilocybin (27410/group-assignment-2021-Group-13-Psilocybin-production-in-Corynebacterium-glutamicum), a genome-scale metabolic model of Corynebacterium glutamicum ATCC 13032. It holds 84 reactions and 34 genes.
The model file names no subsystems; reactions are grouped by the subsystem or pathway that their identifiers have in BiGG, VMH, KEGG or MetaCyc, so a group may be only a fragment of its pathway.

reaction | equation | compartment | EC | gene rule | PMID
3NTD2pp: 3'-nucleotidase (UMP) | 3'-UMP + H2O => Phosphate + Uridine | cytosol | 3.1.3.6 | - | - Closed in the default model.
3NTD4pp: 3'-nucleotidase (CMP) | 3'-cmp + H2O => Cytidine + Phosphate | cytosol | 3.1.3.6 | - | - Closed in the default model.
CYTDK2: cytidine kinase (GTP) | Cytidine + GTP => CMP + GDP + H+ | cytosol | 2.7.1.213, 2.7.1.48 | - | -
3NTD7pp: 3'-nucleotidase (AMP) | 3'-AMP + H2O => Adenosine + Phosphate | cytosol | 3.1.3.6 | cg0397 | - Closed in the default model.
ADNK1: adenosine kinase | Adenosine + ATP => ADP + AMP + H+ | cytosol | 2.7.1.20, 2.7.1.74 | cg0648 | -
3NTD9pp: 3'-nucleotidase (GMP) | 3'-GMP + H2O => Guanosine + Phosphate | cytosol | 3.1.3.6 | cg0397 | - Closed in the default model.
GSNK: guanosine kinase | ATP + Guanosine => ADP + GMP + H+ | cytosol | 2.7.1.73 | - | -
GK1: guanylate kinase (GMP:ATP) | ATP + GMP <=> ADP + GDP | cytosol | 2.7.4.8 | cg1810 | -
NTD9: 5'-nucleotidase (GMP) | GMP + H2O => Guanosine + Phosphate | cytosol | 3.1.3.5 | cg0397 | -
ADK1: adenylate kinase | AMP + ATP <=> 2 ADP | cytosol | 2.7.4.3 | cg0648 | -
ADK3: adentylate kinase (GTP) | AMP + GTP <=> ADP + GDP | cytosol | 2.7.4.10, 2.7.4.4 | cg0382 | -
ADNCYC: adenylate cyclase | ATP => cAMP + Diphosphate | cytosol | 4.6.1.1 | cg0375 | - Closed in the default model.
ADPRDP: ADPribose diphosphatase | ADPribose + H2O => AMP + 2 H+ + alpha_D_Ribose 5-phosphate | cytosol | 3.6.1.13 | cg1607 | - Closed in the default model.
AMPN: AMP nucleosidase | AMP + H2O => Adenine + alpha_D_Ribose 5-phosphate | cytosol | 3.2.2.4 | cg0124 | -
ADPT: adenine phosphoribosyltransferase | Adenine + 5-Phospho-alpha_D_ribose 1_Diphosphate => AMP + Diphosphate | cytosol | 2.4.2.7, 2.4.2.8 | cg1862 | -
AP5AH: Ap5A hydrolase | P1,P5_Bis(5'-adenosyl) pentaphosphate + H2O => ADP + ATP + 2 H+ | cytosol | 3.6.1.61 | cg1930 | - Closed in the default model.
ATPHs: ATP amine hydrolysis (spontaneous) | ATP + H2O + H+ <=> ITP + Ammonium | cytosol | 3.5.4.17, 3.5.4.18 | - | -
NTPP9: Nucleoside triphosphate pyrophosphorylase (itp) | H2O + ITP => H+ + IMP + Diphosphate | cytosol | 3.6.1.-, 3.6.1.8, 3.6.1.9 | cg2751 | -
NTD11: 5'-nucleotidase (IMP) | H2O + IMP <=> Inosine + Phosphate | cytosol | 3.1.3.5, 3.1.3.99 | cg0397 | -
INSH: Inosine hydrolase | H2O + Inosine => Hypoxanthine + D_Ribose | cytosol | 3.2.2.1, 3.2.2.2, 3.2.2.8 | cg3137 | -
HXPRT: hypoxanthine phosphoribosyltransferase (Hypoxanthine) | Hypoxanthine + 5-Phospho-alpha_D_ribose 1_Diphosphate => IMP + Diphosphate | cytosol | 2.4.2.8 | cg2986 or cg1659 | -
NTP10: nucleoside-triphosphatase (ITP) | H2O + ITP => H+ + IDP + Phosphate | cytosol | 3.6.1, 3.6.1.5 | - | -
ADK4: adentylate kinase (ITP) | ADP + IDP => AMP + ITP | cytosol | - | cg0382 | -
CYTK1: cytidylate kinase (CMP) | ATP + CMP <=> ADP + CDP | cytosol | 2.7.4.14, 2.7.4.25 | cg1616 | -
NDPK3: nucleoside_Diphosphate kinase (ATP:CDP) | ATP + CDP <=> ADP + CTP | cytosol | 2.7.4.6 | cg2603 | -
NTPP4: Nucleoside triphosphate pyrophosphorylase (ctp) | CTP + H2O => CMP + H+ + Diphosphate | cytosol | 3.6.1.65, 3.6.1.8, 3.6.1.9 | cg2751 | -
RNTR3c: ribonucleoside-triphosphate reductase (CTP) (flavodoxin) | CTP + flavodoxin (reduced) - obsolete => dCTP + flavodoxin (oxidized) - obsolete + H2O | cytosol | - | cg0253 | - Closed in the default model.
DCTPD: dCTP deaminase | dCTP + H2O + H+ => dUTP + Ammonium | cytosol | 3.5.4.13 | cg3155 or cg0281 | -
DUTPDP: dUTP diphosphatase | dUTP + H2O => dUMP + H+ + Diphosphate | cytosol | 3.6.1.-, 3.6.1.23, 3.6.1.9 | cg2086 | -
NTD1: 5'-nucleotidase (dUMP) | dUMP + H2O => Deoxyuridine + Phosphate | cytosol | 3.1.3.5, 3.1.3.89 | cg0397 | -
DURIK1: deoxyuridine kinase (ATP:Deoxyuridine) | ATP + Deoxyuridine => ADP + dUMP + H+ | cytosol | 2.7.1.145, 2.7.1.21 | - | -
TMDS: thymidylate synthase | dUMP + 5,10_Methylenetetrahydrofolate => 7,8_Dihydrofolate + dTMP | cytosol | 2.1.1.45 | cg0966 | -
DTMPK: dTMP kinase | ATP + dTMP => ADP + dTDP | cytosol | 2.7.4.12, 2.7.4.13, 2.7.4.9 | cg0861 | -
NDPK4: nucleoside_Diphosphate kinase (ATP:dTDP) | ATP + dTDP => ADP + dTTP | cytosol | 2.7.4.6 | cg2603 | -
NTPP7: Nucleoside triphosphate pyrophosphorylase (dttp) | dTTP + H2O => dTMP + H+ + Diphosphate | cytosol | 3.6.1.19, 3.6.1.9 | cg2751 | -
NTD5: 5'-nucleotidase (dTMP) | dTMP + H2O => Phosphate + Thymidine | cytosol | 3.1.3.35, 3.1.3.5, 3.1.3.89 | cg0397 | -
URIDK2r: uridylate kinase (dUMP) | ATP + dUMP <=> ADP + dUDP | cytosol | 2.7.4.13, 2.7.4.4, 2.7.4.9 | cg0861 | -
NDPK6: nucleoside_Diphosphate kinase (ATP:dUDP) | ATP + dUDP <=> ADP + dUTP | cytosol | 2.7.4.6 | cg2603 | -
NTPP3: Nucleoside triphosphate pyrophosphorylase (dctp) | dCTP + H2O => dCMP + H+ + Diphosphate | cytosol | 3.6.1.12, 3.6.1.65, 3.6.1.9 | cg2751 | -
CYTK2: cytidylate kinase (dCMP) | ATP + dCMP <=> ADP + dCDP | cytosol | 2.7.4.13, 2.7.4.14, 2.7.4.25 | cg1616 | -
NDPK7: nucleoside_Diphosphate kinase (ATP:dCDP) | ATP + dCDP => ADP + dCTP | cytosol | 2.7.4.6 | cg2603 | -
NTD3: 5'-nucleotidase (dCMP) | dCMP + H2O => Deoxycytidine + Phosphate | cytosol | 3.1.3.5, 3.1.3.89 | cg0397 | -
NTP5: nucleoside-triphosphatase (CTP) | CTP + H2O => CDP + H+ + Phosphate | cytosol | 3.6.1.15, 3.6.1.5 | - | -
RNDR3: ribonucleoside_Diphosphate reductase (CDP) | CDP + Reduced thioredoxin => dCDP + H2O + Oxidized thioredoxin | cytosol | 1.17.4.1 | cg2781 and cg2786 | -
RNDR2: ribonucleoside_Diphosphate reductase (GDP) | GDP + Reduced thioredoxin <=> dGDP + H2O + Oxidized thioredoxin | cytosol | 1.17.4.1 | cg2781 and cg2786 | -
DGK1: deoxyguanylate kinase (dGMP:ATP) | ATP + dGMP <=> ADP + dGDP | cytosol | 2.7.4.12, 2.7.4.13, 2.7.4.8 | cg1810 | -
NDPK5: nucleoside_Diphosphate kinase (ATP:dGDP) | ATP + dGDP <=> ADP + dGTP | cytosol | 2.7.4.6 | cg2603 | -
NTPP1: Nucleoside triphosphate pyrophosphorylase (dgtp) | dGTP + H2O => dGMP + H+ + Diphosphate | cytosol | 3.6.1.-, 3.6.1.19, 3.6.1.9 | cg2751 | -
NTD8: 5'-nucleotidase (dGMP) | dGMP + H2O => Deoxyguanosine + Phosphate | cytosol | 3.1.3.5, 3.1.3.89 | cg0397 | -
NTPTP1: Nucleoside triphosphate tripolyhydrolase | dGTP + H2O => Deoxyguanosine + Inorganic triphosphate | cytosol | 3.1.5.1 | cg2494 | -
RNDR3b: ribonucleoside_Diphosphate reductase (CDP) (glutaredoxin) | CDP + glutaredoxin (reduced) => dCDP + glutaredoxin (oxidized) + H2O | cytosol | - | cg2786 | - Closed in the default model.
GP4GH: Gp4G hydrolase | P1,P4_Bis(5'-guanosyl) tetraphosphate + H2O => 2 GDP + 2 H+ | cytosol | - | cg1139 or cg1140 | - Closed in the default model.
GTPHs: GTP amine hydrolysis (spontaneous) | GTP + H2O + H+ => Ammonium + XTP | cytosol | - | - | -
NTPP11: Nucleoside triphosphate pyrophosphorylase (xtp) | H2O + XTP => H+ + Diphosphate + Xanthosine 5'-phosphate | cytosol | 3.6.1.-, 3.6.1.66 | cg2751 | -
NTD10: 5'-nucleotidase (XMP) | H2O + Xanthosine 5'-phosphate => Phosphate + Xanthosine | cytosol | 3.1.3.5 | cg0397 | -
XTSNH: Xanthosine hydrolase | H2O + Xanthosine => D_Ribose + Xanthine | cytosol | 3.2.2.1 | cg1577 or cg1332 or cg3093 | -
NTP12: nucleoside-triphosphatase (XTP) | H2O + XTP => H+ + Phosphate + XDP | cytosol | 3.6.1 | - | - Closed in the default model.
GUAPRT: guanine phosphoribosyltransferase | Guanine + 5-Phospho-alpha_D_ribose 1_Diphosphate => GMP + Diphosphate | cytosol | 2.4.2.22, 2.4.2.7, 2.4.2.8 | cg2985 | -
NDPK1: nucleoside_Diphosphate kinase (ATP:GDP) | ATP + GDP <=> ADP + GTP | cytosol | 2.7.4.6 | cg2603 | -
NDPK2: nucleoside_Diphosphate kinase (ATP:UDP) | ATP + UDP => ADP + UTP | cytosol | 2.7.4.6 | cg2603 | -
RNTR4c: ribonucleoside-triphosphate reductase (UTP) (flavodoxin) | flavodoxin (reduced) - obsolete + UTP => dUTP + flavodoxin (oxidized) - obsolete + H2O | cytosol | - | cg0253 | - Closed in the default model.
NTPP8: Nucleoside triphosphate pyrophosphorylase (utp) | H2O + UTP => H+ + Diphosphate + UMP | cytosol | 3.6.1.8, 3.6.1.9 | cg2751 | -
NTD2: 5'-nucleotidase (UMP) | H2O + UMP => Phosphate + Uridine | cytosol | 3.1.3.5 | cg0397 | -
UMPK: UMP kinase | ATP + UMP => ADP + UDP | cytosol | 2.7.4.14, 2.7.4.22, 2.7.4.4 | cg2218 | -
NNATr: nicotinate-nucleotide adenylyltransferase | ATP + H+ + Nicotinate D_ribonucleotide => Deamino-NAD+ + Diphosphate | cytosol | 2.7.7.1, 2.7.7.18 | cg2584 | -
NTD4: 5'-nucleotidase (CMP) | CMP + H2O => Cytidine + Phosphate | cytosol | 3.1.3.5, 3.1.3.91 | cg0397 | -
NTD7: 5'-nucleotidase (AMP) | AMP + H2O => Adenosine + Phosphate | cytosol | 3.1.3.5 | cg0397 | -
NTPP10: Nucleoside triphosphate pyrophosphorylase (ditp) | dITP + H2O => dIMP + H+ + Diphosphate | cytosol | 3.6.1.-, 3.6.1.66 | cg2751 | - Closed in the default model.
NTD12: 5'-nucleotidase (dIMP) | dIMP + H2O => Deoxyinosine + Phosphate | cytosol | - | cg0397 | - Closed in the default model.
NTPTP2: Nucleoside triphosphate tripolyhydrolase | GTP + H2O => Guanosine + Inorganic triphosphate | cytosol | - | cg2494 | -
RNDR1: ribonucleoside_Diphosphate reductase (ADP) | ADP + Reduced thioredoxin => dADP + H2O + Oxidized thioredoxin | cytosol | 1.17.4.1 | cg2781 and cg2786 | -
NDPK8: nucleoside_Diphosphate kinase (ATP:dADP) | ATP + dADP => ADP + dATP | cytosol | 2.7.4.6 | cg2603 | -
NTPP5: Nucleoside triphosphate pyrophosphorylase (datp) | dATP + H2O => dAMP + H+ + Diphosphate | cytosol | 3.6.1.19, 3.6.1.9 | cg2751 | -
NTD6: 5'-nucleotidase (dAMP) | dAMP + H2O => Deoxyadenosine + Phosphate | cytosol | 3.1.3.5, 3.1.3.89 | cg0397 | -
RNDR1b: ribonucleoside_Diphosphate reductase (ADP) (glutaredoxin) | ADP + glutaredoxin (reduced) => dADP + glutaredoxin (oxidized) + H2O | cytosol | - | cg2786 | - Closed in the default model.
RNDR2b: ribonucleoside_Diphosphate reductase (GDP) (glutaredoxin) | GDP + glutaredoxin (reduced) => dGDP + glutaredoxin (oxidized) + H2O | cytosol | - | cg2786 | - Closed in the default model.
RNDR4: ribonucleoside_Diphosphate reductase (UDP) | Reduced thioredoxin + UDP => dUDP + H2O + Oxidized thioredoxin | cytosol | 1.17.4.1 | cg2781 and cg2786 | -
RNDR4b: ribonucleoside_Diphosphate reductase (UDP) (glutaredoxin) | glutaredoxin (reduced) + UDP => dUDP + glutaredoxin (oxidized) + H2O | cytosol | - | cg2786 | - Closed in the default model.
RNTR2c: ribonucleoside-triphosphate reductase (GTP) (flavodoxin) | flavodoxin (reduced) - obsolete + GTP => dGTP + flavodoxin (oxidized) - obsolete + H2O | cytosol | - | cg0253 | - Closed in the default model.
UPPRT: uracil phosphoribosyltransferase | 5-Phospho-alpha_D_ribose 1_Diphosphate + Uracil => Diphosphate + UMP | cytosol | 2.4.2.9 | cg0786 or cg1817 | - Closed in the default model.
NTP11: nucleoside-triphosphatase (dITP) | dITP + H2O => dIDP + H+ + Phosphate | cytosol | - | - | - Closed in the default model.
NTP3: nucleoside-triphosphatase (GTP) | GTP + H2O => GDP + H+ + Phosphate | cytosol | 3.6.1.15, 3.6.1.5, 3.6.5.1 | - | -
NTPP2: Nucleoside triphosphate pyrophosphorylase (gtp) | GTP + H2O => GMP + H+ + Diphosphate | cytosol | 3.6.1.-, 3.6.1.8, 3.6.1.9 | cg2751 | -
NTPP6: Nucleoside triphosphate pyrophosphorylase (atp) | ATP + H2O => AMP + H+ + Diphosphate | cytosol | 3.6.1.8, 3.6.1.9 | cg2751 | -

Genes: cg0397, cg0648, cg0382, cg0375, cg1607, cg1862, cg0124, cg1930, cg1616, cg3155, cg0281, cg1810, cg0861, cg2086, cg1139, cg1140, cg2985, cg2986, cg1659, cg3137, cg2603, cg2584, cg2751, cg2494, cg2781, cg2786, cg0253, cg0966, cg2218, cg0786, cg1817, cg1577, cg1332, cg3093